Organism: Saccharomyces cerevisiae S288C
Source: YMDB

Proteins
Probable 1-acyl-sn-glycerol-3-phosphate acyltransferase (SLC1, YDL052C, P33333); Glycerol-3-phosphate O-acyltransferase 1 (GPT1, YBL011W, P32784); Glycerol-3-phosphate O-acyltransferase 2 (GPT2, YKR067W, P36148); Lysophospholipid acyltransferase (ALE1, YOR175C, Q08548); CDP-diacylglycerol--glycerol-3-phosphate 3-phosphatidyltransferase (PGS1, YCL004W, P25578); Phosphatidate cytidylyltransferase (CDS1, YBR029C, P38221); Cardiolipin synthase (CRD1, YDL142C, Q07560); Lipase 5 (TGL5, YOR081C, Q12043); Lipase 4 (TGL4, YKR089C, P36165); Phosphatidylglycerophosphatase GEP4, mitochondrial (GEP4, YHR100C, P38812); Taz1p (N1NWI7); Cld1p (N1P9W4); Mitochondrial distribution and morphology protein 35 (MDM35, YKL053C-A, O60200); Mitochondrial distribution and morphology protein 10 (MDM10, YAL010C, P18409); Maintenance of mitochondrial morphology protein 1 (MMM1, YLL006W, P41800); Mitochondrial distribution and morphology protein 34 (MDM34, YGL219C, P53083); Phosphatidate cytidylyltransferase, mitochondrial (TAM41, YGR046W, P53230); Protein UPS1, mitochondrial (UPS1, YLR193C, Q05776); Lysophosphatidic acid:oleoyl-CoA acyltransferase 1 (LOA1, YPR139C, Q06508); Mitochondrial distribution and morphology protein 12 (MDM12, YOL009C, Q92328)

Metabolites
Coenzyme A; Glycerol 3-phosphate; Pyrophosphate; LPA(16:0/0:0); Cytidine triphosphate; Palmityl-CoA; Dihydroxyacetone phosphate; Cytidine monophosphate; NADPH; NADP; hexadec-2-enoyl-CoA; palmitoyl-CoA; hydron; water; phosphate; PA(16:0/16:1(9Z)); CL(14:1(9Z)/14:1(9Z)/18:0/26:0); 1-MLCL(0:0/14:1(9Z)/14:1(9Z)/18:0); 2-MLCL(14:1(9Z)/14:1(9Z)/18:0/0:0); CDP-DG(14:1(9Z)/14:1(9Z)); CDP-DG(18:0/26:0); PA(14:1(9Z)/14:1(9Z)); PGP(16:0/16:0); PG(16:0/16:0); Glycerone phosphate

Reactions of these enzymes among the pathway's metabolites
1. PA(14:1(9Z)/14:1(9Z)) + Hydrogen Ion + Cytidine triphosphate => Pyrophosphate + CDP-DG(14:1(9Z)/14:1(9Z)); enzyme: Phosphatidate cytidylyltransferase (CDS1), Phosphatidate cytidylyltransferase, mitochondrial (TAM41)
2. CDP-DG(14:1(9Z)/14:1(9Z)) + Glycerol 3-phosphate => PGP(16:0/16:0) + Hydrogen Ion + Cytidine monophosphate; enzyme: CDP-diacylglycerol--glycerol-3-phosphate 3-phosphatidyltransferase (PGS1)
3. PGP(16:0/16:0) + water => phosphate + PG(16:0/16:0); enzyme: Phosphatidylglycerophosphatase GEP4, mitochondrial (GEP4)
4. PG(16:0/16:0) + CDP-DG(18:0/26:0) => Cytidine monophosphate + Hydrogen Ion + CL(14:1(9Z)/14:1(9Z)/18:0/26:0); enzyme: Cardiolipin synthase (CRD1)
5. CL(14:1(9Z)/14:1(9Z)/18:0/26:0) => 1-MLCL(0:0/14:1(9Z)/14:1(9Z)/18:0); enzyme: Cld1p (N1P9W4)
6. 2-MLCL(14:1(9Z)/14:1(9Z)/18:0/0:0) => CL(14:1(9Z)/14:1(9Z)/18:0/26:0); enzyme: Taz1p (N1NWI7)

Pathway: Cardiolipin Biosynthesis CL(14:1(9Z)/14:1(9Z)/18:0/26:0) (PW010656)